One subsystem of AGORA2 Escherichia coli EC1849, a genome-scale metabolic model of Escherichia coli EC1849, version 2.01: 24 reactions and 21 genes.

reaction | equation | compartment | EC | gene rule | PMID
S-Adenosyl-L-methionine:zymosterol C-methyltransferase | S-Adenosyl-L-methionine + zymosterol <=> S-Adenosyl-L-homocysteine + Fecosterol + H+ | cytosol | - | WP_000816232.1 or BD85_RS08430 | -
S-Adenosyl-L-methionine: Cycloartenol Methyltransferase | S-Adenosyl-L-methionine + Cycloartenol <=> 24-Methylenecycloartanol + S-Adenosyl-L-homocysteine + H+ | cytosol | - | WP_000816232.1 or BD85_RS08430 | -
S-Adenosyl-L-methionine:cytochrome-c-L-lysine N6-methyltransferase | Protein N6,N6-dimethyl-L-lysine + S-Adenosyl-L-methionine <=> Protein N6,N6,N6-trimethyl-L-lysine + S-Adenosyl-L-homocysteine | cytosol | - | BD85_RS11435 | -
S-Adenosyl-L-methionine:calmodulin-L-lysine N6-methyltransferase | S-Adenosyl-L-methionine + Calmodulin L-lysine <=> S-Adenosyl-L-homocysteine + Calmodulin N6-methyl-L-lysine + H+ | cytosol | - | BD85_RS11435 | -
S-adenosyl-L-methionine:16-methoxy-2,3-dihydro-3-hydroxytabersonine N-methyltransferase | 16-Methoxy-2,3-dihydro-3-hydroxytabersonine + S-Adenosyl-L-methionine <=> S-Adenosyl-L-homocysteine + Deacetoxyvindoline + H+ | cytosol | - | WP_000805473.1 or BD85_RS24280 | -
S-Adenosyl-L-methionine:5,7,4-trihydroxyflavone 4-O-methyltransferase | S-Adenosyl-L-methionine + Apigenin <=> Acacetin + S-Adenosyl-L-homocysteine + H+ | cytosol | - | WP_000098902.1 or BD85_RS15065 | -
hydroxycinnamoyl-CoA:anthocyanidin 3,5-diglucoside 5-O-glucoside-6-O-hydroxycinnamoyltransferase | Caffeoyl-CoA + Pelargonidin 3,5-di-beta-D-glucoside <=> CoA + H+ + Pelargonidin 3-glucoside 5-caffeoylglucoside | cytosol | - | BD85_RS03630 | -
hydroxycinnamoyl-CoA:anthocyanidin 3,5-diglucoside 5-O-glucoside-6-O-hydroxycinnamoyltransferase | Caffeoyl-CoA + Delphinidin 3,5-diglucoside <=> CoA + Delphinidin 3-glucoside 5-caffoyl-glucoside + H+ | cytosol | - | BD85_RS03630 | -
hydroxycinnamoyl-CoA:anthocyanidin 3,5-diglucoside 5-O-glucoside-6-O-hydroxycinnamoyltransferase | 4-coumaroyl-CoA(4-) + Pelargonidin 3,5-di-beta-D-glucoside <=> Pelargonidin 3-O-beta-D-glucoside 5-O-(6-coumaroyl-beta-D-glucoside) + CoA | cytosol | - | BD85_RS03630 | -
hydroxycinnamoyl-CoA:anthocyanidin 3,5-diglucoside 5-O-glucoside-6-O-hydroxycinnamoyltransferase | 4-coumaroyl-CoA(4-) + Delphinidin 3,5-diglucoside <=> Delphinidin 3-O-beta-D-glucoside 5-O-(6-coumaroyl-beta-D-glucoside) + CoA | cytosol | - | BD85_RS03630 | -
hydroxycinnamoyl-CoA:anthocyanidin 3,5-diglucoside 5-O-glucoside-6-O-hydroxycinnamoyltransferase | Caffeoyl-CoA + Cyanin <=> Cyanidin 3-glucoside 5-caffeoylglucoside + CoA + H+ | cytosol | - | BD85_RS03630 | -
hydroxycinnamoyl-CoA:anthocyanidin 3,5-diglucoside 5-O-glucoside-6-O-hydroxycinnamoyltransferase | 4-coumaroyl-CoA(4-) + Cyanin <=> Cyanidin 3-O-beta-D-glucoside 5-O-(6-coumaroyl-beta-D-glucoside) + CoA | cytosol | - | BD85_RS03630 | -
Kievitone-hydrate hydro-lyase | Kievitone hydrate <=> H2O + Kievitone | cytosol | - | BD85_RS16780 | -
4-Methylumbelliferyl-acetate acylhydrolase | 4-Methylumbelliferyl acetate + H2O <=> Acetate + H+ + Hymecromone | cytosol | - | BD85_RS22445 or WP_000801803.1 | -
Malonyl-CoA:anthranilate N-malonyltransferase | anthranilate + Malonyl-CoA <=> CoA + N-Malonylanthranilate | cytosol | - | WP_001186649.1 or BD85_RS24140 | -
(R)-mandelate:NAD+ 2-oxidoreductase | NAD+ + (R)-Mandelate <=> Benzoylformate + H+ + NADH | cytosol | - | WP_000799956.1 or BD85_RS05620 | -
Orsellinate carboxy-lyase | H+ + Orsellinate <=> CO2 + Orcinol | cytosol | - | WP_000863205.1 | -
quercetin:oxygen 2,3-oxidoreductase (decyclizing) | O2 + Quercetin <=> 2-Protocatechoylphloroglucinolcarboxylate + carbon monoxide | cytosol | - | WP_000639806.1 | -
(R)-(+)-Citronellal:NAD+ Oxidoreductase | H2O + NAD+ + (R)-(+)-Citronellal <=> Citronellate + 2 H+ + NADH | cytosol | - | BD85_RS05620 or WP_000799956.1 | -
(S)-(-)-Citronellal:NAD+ Oxidoreductase | H2O + NAD+ + (S)-3,7-Dimethyloct-6-enal <=> Citronellate + 2 H+ + NADH | cytosol | - | BD85_RS05620 or WP_000799956.1 | -
thiomorpholine-3-carboxylate:NADP+ 5,6-oxidoreductase | NADP+ + Thiomorpholine 3-carboxylate <=> 3,4-Dehydrothiomorpholine-3-carboxylate + H+ + NADPH | cytosol | - | BD85_RS20080 or WP_001028088.1 | -
thiomorpholine-3-carboxylate:NAD+ 5,6-oxidoreductase | NAD+ + Thiomorpholine 3-carboxylate <=> 3,4-Dehydrothiomorpholine-3-carboxylate + H+ + NADH | cytosol | - | WP_001028088.1 or BD85_RS20080 | -
violaxanthin-neoxanthin isomerase (epoxide-opening) | Violaxanthin <=> Neoxanthin | cytosol | - | BD85_RS00425 or BD85_RS21200 | -
violaxanthin-neoxanthin isomerase (epoxide-opening) | 9-cis-Neoxanthin <=> 9-cis-Violaxanthin | cytosol | - | BD85_RS21200 or BD85_RS00425 | -

Subsystem: Flavonoid, isoflavonoid, and polyphenol metabolism